Methionine Metabolism in an organism or community that the file does not name
Subsystem of SRR9205695.asm1 (Gibbons-Lab/2021_microbiome_course_data), a genome-scale metabolic model of an organism or community that the file does not name. It holds 23 reactions and 12 genes.
The model file names no subsystems; reactions are grouped by the subsystem or pathway that their identifiers have in BiGG, VMH, KEGG or MetaCyc, so a group may be only a fragment of its pathway.

- Acetyl-CoA + L-Homoserine → O Acetyl L homoserine + CoA in the cytosol. Homoserine O trans acetylase (EC 2.3.1.31), encoded by k141_37_125 or k141_37_126.
- O Acetyl L homoserine + Methanethiol → Acetate + H+ + L-Methionine in the cytosol. O acetylhomoserine  thiol  lyase (EC 2.5.1.49), encoded by k141_37_125 or (k141_37_125 and k141_4_123).
- Acetate + H+ + L-Homocysteine + Sulfite + Oxidized thioredoxin → O Acetyl L homoserine + Reduced thioredoxin + Thiosulfate in the cytosol. HCYSS2, encoded by k141_37_125.
- O Acetyl L homoserine + Hydrogen sulfide → Acetate + H+ + L-Homocysteine in the cytosol. O acetylhomoserine  thiol  lyase (EC 2.5.1.49), encoded by k141_37_125.
- O Acetyl L homoserine + L-Cysteine ⇌ Acetate + L-Cystathionine + H+ in the cytosol. Metb1 (rev) (EC 2.5.1.48), encoded by k141_37_125.
- L-Cystathionine + H2O → 2-Oxobutanoate + L-Cysteine + Ammonium in the cytosol. Cystathionine g lyase (EC 4.4.1.1), encoded by k141_37_125.
- L-Cysteine + O-Succinyl-L-homoserine → L-Cystathionine + H+ + Succinate in the cytosol. O-succinylhomoserine lyase (L-cysteine) (EC 2.5.1.48), encoded by k141_37_125.
- L-Cystathionine + H2O → L-Homocysteine + Ammonium + Pyruvate in the cytosol. Cystathionine b-lyase (EC 4.4.1.8), encoded by k141_37_125 or k141_52_24.
- S-Adenosyl-L-homocysteine + H2O ⇌ Adenosine + L-Homocysteine in the cytosol. Adenosylhomocysteinase (EC 3.3.1.1), encoded by k141_61_76.
- L-Homocysteine + L-Serine → L-Cystathionine + H2O in the cytosol. Cystathionine beta synthase (EC 4.2.1.22), encoded by k141_4_123.
- S-Adenosyl-L-methionine + L-Homocysteine → S-Adenosyl-L-homocysteine + H+ + L-Methionine in the cytosol. Homocysteine S-methyltransferase (EC 2.1.1.10), encoded by k141_44_135 or k141_60_140.
- S-Adenosyl-L-methionine + Cytosine ⇌ 5-Methylcytosine + S-Adenosyl-L-homocysteine + H+ in the cytosol. Cytosine 5 methyltransferase (EC 2.1.1.37), encoded by k141_37_96.
- ATP + H2O + L-Methionine → S-Adenosyl-L-methionine + Phosphate + Diphosphate in the cytosol. Methionine adenosyltransferase (EC 2.5.1.6), encoded by k141_20_3.
- H2O + L-Methionine → 2-Oxobutanoate + Methanethiol + Ammonium in the cytosol. Methionine g lyase (EC 4.4.1.11), encoded by k141_37_125.
- Hydrogen peroxide + L-Methionine → H2O + L-Methionine Sulfoxide in the cytosol. Methionine oxidation (spontaneous), spontaneous (no gene).
- L-Methionine Sulfoxide + Reduced thioredoxin → H2O + L-Methionine + Oxidized thioredoxin in the cytosol. L-methionine-S-oxide reductase (EC 1.8.4.13, 1.8.4.14), encoded by k141_37_36 or k141_52_17 or (k141_37_36 and k141_52_17).
- Hydrogen peroxide + L-Methionine → H2O + L-methionine-R-sulfoxide in the cytosol. Methionine oxidation 2 (spontaneous), spontaneous (no gene).
- L-methionine-R-sulfoxide + Reduced thioredoxin → H2O + L-Methionine + Oxidized thioredoxin in the cytosol. L-methionine-R-sulfoxide reductase (EC 1.8.4.14), encoded by k141_37_36 or k141_52_17 or (k141_37_36 and k141_52_17).
- L-Homocysteine + 5 Methyltetrahydropteroyltri L glutamate C25H36N8O12 ⇌ Tetrahydropteroyltri L glutamate C24H34N8O12 + L-Methionine in the cytosol. MS_1, encoded by k141_52_58.
- 5-Methyltetrahydrofolate + L-Homocysteine → H+ + L-Methionine + 5,6,7,8-Tetrahydrofolate in the cytosol. Methionine synthase (EC 2.1.1.13), encoded by k141_60_140.
- Hydrogen sulfide + O-Succinyl-L-homoserine ⇌ L-Homocysteine + Succinate + H+ in the cytosol. O succinylhomoserine lyase  H2S (EC 2.5.1.-, 2.5.1.48), encoded by k141_37_125.
- Hydrogen sulfide + O-Succinyl-L-homoserine ⇌ H+ + L-Homocysteine + Succinate in the cytosol. O-succinylhomoserine lyase (H2S) (EC 2.5.1.-, 2.5.1.48), encoded by k141_37_125.
- H2O + O-Succinyl-L-homoserine → 2-Oxobutanoate + H+ + Ammonium + Succinate in the cytosol. O succinylhomoserine lyase  elimination   reversible (EC 2.5.1.48, 4.2.99.9), encoded by k141_37_125.

Genes: k141_61_76, k141_37_125, k141_4_123, k141_52_24, k141_37_96, k141_44_135, k141_60_140, k141_37_126, k141_20_3, k141_37_36, k141_52_17, k141_52_58